One subsystem of SRR9275336.asm1 (Gibbons-Lab/2021_microbiome_course_data), a genome-scale metabolic model of an organism or community that the file does not name: 3 reactions and 4 genes.
The model file names no subsystems; reactions are grouped by the subsystem or pathway that their identifiers have in BiGG, VMH, KEGG or MetaCyc, so a group may be only a fragment of its pathway.

reaction | equation | compartment | EC | gene rule | PMID
Phosphoribosylamine---glycine ligase | ATP + Glycine + 5-Phospho-beta-D-ribosylamine <-> ADP + N1-(5-Phospho-D-ribosyl)glycinamide + H+ + Phosphate | cytosol | 6.3.4.13 | k141_66_49 | -
Phosphoribosylformylglycinamidine cyclo-ligase | ATP + 2-(Formamido)-N1-(5-phospho-D-ribosyl)acetamidine -> ADP + 5-amino-1-(5-phospho-D-ribosyl)imidazole + Phosphate + H+ | cytosol | 6.3.3.1 | k141_66_50 | -
Phosphoribosylaminoimidazole carboxylase  ATP dependent | 5-amino-1-(5-phospho-D-ribosyl)imidazole + ATP + CO2 + H2O -> 5-amino-1-(5-phospho-D-ribosyl)imidazole-4-carboxylate + ADP + 2 H+ + Phosphate | cytosol | - | k141_66_42 and k141_66_43 | -

Subsystem: Purine metabolism (De novo)